One subsystem of SRR9275248.asm1 (Gibbons-Lab/2021_microbiome_course_data), a genome-scale metabolic model of an organism or community that the file does not name: 4 reactions and 4 genes.
The model file names no subsystems; reactions are grouped by the subsystem or pathway that their identifiers have in BiGG, VMH, KEGG or MetaCyc, so a group may be only a fragment of its pathway.

1. Aldehyde dehydrogenase  formaldehyde  NAD, EC 1.2.1.46
   Formaldehyde + H2O + NAD+ → Formate + 2 H+ + NADH  (cytosol)
   Genes: k141_31_18 or k141_9_22

2. Formyl coa hydrolase, EC 3.1.2.10
   Formyl-CoA(4-) + H2O → CoA + Formate + H+  (cytosol)
   Genes: k141_31_81

3. CMCBTFL
   Carboxymycobactin T (R=8 carbon, final carbon is carboxyl group) [cytosol] + Iron (Fe3+) [extracellular space] → Iron(III) chelated carboxymycobactin T (R=8 carbon, final carbon is carboxyl group) [cytosol]
   Genes: k141_6_42

4. CMCBTFU
   Iron(III) chelated carboxymycobactin T (R=8 carbon, final carbon is carboxyl group) → Carboxymycobactin T (R=8 carbon, final carbon is carboxyl group) + Iron (Fe3+) + H+  (cytosol)
   Genes: k141_6_42

Subsystem: Redox Metabolism